One subsystem of AGORA2 Pseudomonas putida W619, a genome-scale metabolic model of Pseudomonas putida W619, version 2.01: 10 reactions and 20 genes.
Reactions are grouped by the subsystem they have in other AGORA2 strains.

- L-alanine <=> D-alanine in the cytoplasm. Alanine Racemase (EC 5.1.1.1), encoded by 390235.5.204.peg. Rhea 20252; KEGG R00401; MetaNetX MNXR95693.
- 2 D-alanine + ATP => ADP + D-Alanyl-D-alanine + H+ + phosphate in the cytoplasm. D-alanine--D-alanine ligase (EC 6.3.2.4), no gene assigned. MetaNetX MNXR614.
- D-alanine + FAD + H2O => FADH2 + Ammonium + Pyruvate in the cytoplasm. D-Amino acid dehydrogenase (EC 1.4.99.1), encoded by PPUTW619_RS14205 or PPUTW619_RS18375 or PPUTW619_RS01000. MetaNetX MNXR82105.
- 2-methyl-3-oxopropanoate + L-alanine <=> (S)-3-aminoisobutyric acid + Pyruvate in the cytoplasm. ala-L[c]:3-oxopropanoate aminotransferase (EC 2.6.1.18), encoded by PPUTW619_RS23130 or PPUTW619_RS14510 or PPUTW619_RS01415. MetaNetX MNXR6030.
- N(omega)-(L-Arginino)succinate <=> L-arginine + Fumarate in the cytoplasm. Argininosuccinate Lyase (EC 4.3.2.1), encoded by 390235.5.258_26.peg or 390235.5.3441_25.peg. Rhea 24023; KEGG R01086; MetaNetX MNXR95948.
- L-aspartate + ATP + L-citrulline => AMP + N(omega)-(L-Arginino)succinate + H+ + Diphosphate in the cytoplasm. Argininosuccinate Synthase (EC 6.3.4.5), encoded by 390235.5.1119_23.peg. Rhea 10935; KEGG R01954; MetaNetX MNXR95949.
- L-aspartate + ATP + L-glutamine + H2O => AMP + L-asparagine + L-glutamate + H+ + Diphosphate in the cytoplasm. Asparagine Synthase (Glutamine-Hydrolysing) (EC 6.3.5.4), encoded by 390235.5.1311_11.peg or 390235.5.2699_11.peg. Rhea 12231; KEGG R00578; MetaNetX MNXR96059.
- L-asparagine + H2O => L-aspartate + Ammonium in the cytoplasm. L-Asparagine Amidohydrolase / Cyanoamino Acid Metabolism / Nitrogen Metabolism Ec:3.5.1.1 Ec:3.5.1.38, encoded by 390235.5.1182_15.peg or 390235.5.1973_15.peg or 390235.5.556_16.peg. MetaNetX MNXR81754.
- L-aspartate => Fumarate + Ammonium in the cytoplasm. L-aspartase (EC 4.3.1.1), encoded by PPUTW619_RS00670. Rhea 16604; KEGG R00490; MetaNetX MNXR96099.
- 2-Oxoglutarate + L-aspartate <=> L-glutamate + Oxaloacetate in the cytoplasm. Aspartate Transaminase (EC 2.6.1.1), encoded by 390235.5.1485.peg or 390235.5.2814.peg or 390235.5.3133.peg or 390235.5.3883.peg. Rhea 21827; KEGG R00355; MetaNetX MNXR96079.

Genes: 390235.5.204.peg, 390235.5.258_26.peg, 390235.5.3441_25.peg, 390235.5.1119_23.peg, 390235.5.1311_11.peg, 390235.5.2699_11.peg, PPUTW619_RS00670, 390235.5.1485.peg, 390235.5.2814.peg, 390235.5.3133.peg, 390235.5.3883.peg, PPUTW619_RS14205, PPUTW619_RS18375, PPUTW619_RS01000, PPUTW619_RS23130, PPUTW619_RS14510, PPUTW619_RS01415, 390235.5.1182_15.peg, 390235.5.1973_15.peg, 390235.5.556_16.peg

Subsystem: Alanine and aspartate metabolism